iIT341_mseed (MGXlab/DNNGIOR): Nucleotide Salvage Pathway
Organism: Helicobacter pylori 26695
3 reactions and 3 genes.
The model file names no subsystems; reactions are grouped by the subsystem or pathway that their identifiers have in BiGG, VMH, KEGG or MetaCyc, so a group may be only a fragment of its pathway.

reaction | equation | compartment | EC | gene rule | PMID
Guanine phosphoribosyltransferase | Guanine + 5-Phospho-alpha-D-ribose 1-diphosphate -> GMP + Diphosphate | cytosol | 2.4.2.8, 2.4.2.7, 2.4.2.22 | HP0735 | -
Nucleoside-diphosphate kinase (ATP:dTDP) | ATP + DTDP <-> ADP + DTTP | cytosol | 2.7.4.6 | ndk | -
UMP kinase | ATP + UMP <-> ADP + UDP | cytosol | 2.7.4.4, 2.7.4.22, 2.7.4.14 | pyrH | -